AGORA2 Staphylococcus aureus M2: Fatty acid synthesis
Organism: Staphylococcus aureus M2
119 reactions and 8 genes.

1. 2-methylpropionyl-ACPmalonyl-[acyl-carrier-protein] C-acyltransferase (decarboxylating), EC 2.3.1.41
   2-methylpropionyl-ACP,isobutyryl-ACP + H+ + Malonyl-[acyl-carrier protein] => 4-methyl-3-oxo-pentanoyl-ACP + acyl carrier protein + CO2  (cytosol)
   Genes: C679_RS0107700 and C679_RS0107705
   MetaNetX MNXR47568

2. 4-methyl-3-oxo-pentanoyl-ACPNADP+ oxidoreductase, EC 1.1.1.100
   4-methyl-3-oxo-pentanoyl-ACP + H+ + NADPH <=> 4-methyl-3-hydroxy-pentanoyl-ACP + NADP+  (cytosol)
   Genes: C679_RS0103070
   MetaNetX MNXR27684

3. 3-methylbutanoyl-ACPmalonyl-[acyl-carrier-protein] C-acyltransferase (decarboxylating), EC 2.3.1.41
   3-methylbutanoyl-ACP,isovaleryl-ACP + H+ + Malonyl-[acyl-carrier protein] => 5-methyl-3-oxo-hexanoyl-ACP + acyl carrier protein + CO2  (cytosol)
   Genes: C679_RS0107700 and C679_RS0107705
   MetaNetX MNXR47561

4. 5-methyl-3-oxo-hexanoyl-ACPNADP+ oxidoreductase, EC 1.1.1.100
   5-methyl-3-oxo-hexanoyl-ACP + H+ + NADPH <=> 5-methyl-3-hydroxy-hexanoyl-ACP + NADP+  (cytosol)
   Genes: C679_RS0103070
   MetaNetX MNXR27659

5. 5-methyl-3-hydroxy-hexanoyl-ACP hydro-lyase, EC 4.2.1.59
   5-methyl-3-hydroxy-hexanoyl-ACP => 5-methyl-trans-hex-2-enoyl-ACP + H2O  (cytosol)
   MetaNetX MNXR27660

6. 5-methyl-trans-hex-2-enoyl-ACPNAD+ oxidoreductase (A-specific), EC 1.3.1.9
   5-methyl-trans-hex-2-enoyl-ACP + H+ + NADH => 5-methyl-hexanoyl-ACP + NAD+  (cytosol)
   Genes: C679_RS0102265
   MetaNetX MNXR27713

7. 5-methyl-hexanoyl-ACPmalonyl-[acyl-carrier-protein] C-acyltransferase (decarboxylating), EC 2.3.1.41
   5-methyl-hexanoyl-ACP + H+ + Malonyl-[acyl-carrier protein] => 7-methyl-3-oxo-octanoyl-ACP + acyl carrier protein + CO2  (cytosol)
   Genes: C679_RS0107700 and C679_RS0107705
   MetaNetX MNXR47562

8. 7-methyl-3-oxo-octanoyl-ACPNADP+ oxidoreductase, EC 1.1.1.100
   7-methyl-3-oxo-octanoyl-ACP + H+ + NADPH <=> 7-methyl-3-hydroxy-octanoyl-ACP + NADP+  (cytosol)
   Genes: C679_RS0103070
   MetaNetX MNXR27663

9. 7-methyl-3-hydroxy-octanoyl-ACP hydro-lyase, EC 4.2.1.59
   7-methyl-3-hydroxy-octanoyl-ACP => 7-methyl-trans-oct-2-enoyl-ACP + H2O  (cytosol)
   MetaNetX MNXR27664

10. 7-methyl-trans-oct-2-enoyl-ACPNAD+ oxidoreductase (A-specific), EC 1.3.1.9
   7-methyl-trans-oct-2-enoyl-ACP + H+ + NADH => 7-methyl-octanoyl-ACP + NAD+  (cytosol)
   Genes: C679_RS0102265
   MetaNetX MNXR27714

11. 7-methyl-octanoyl-ACPmalonyl-[acyl-carrier-protein] C-acyltransferase (decarboxylating), EC 2.3.1.41
   7-methyl-octanoyl-ACP + H+ + Malonyl-[acyl-carrier protein] => 9-methyl-3-oxo-decanoyl-ACP + acyl carrier protein + CO2  (cytosol)
   Genes: C679_RS0107700 and C679_RS0107705
   MetaNetX MNXR47563

12. 9-methyl-3-oxo-decanoyl-ACPNADP+ oxidoreductase, EC 1.1.1.100
   9-methyl-3-oxo-decanoyl-ACP + H+ + NADPH <=> 9-methyl-3-hydroxy-decanoyl-ACP + NADP+  (cytosol)
   Genes: C679_RS0103070
   MetaNetX MNXR27667

13. 9-methyl-3-hydroxy-decanoyl-ACP hydro-lyase, EC 4.2.1.59
   9-methyl-3-hydroxy-decanoyl-ACP => 9-methyl-trans-dec-2-enoyl-ACP + H2O  (cytosol)
   MetaNetX MNXR27668

14. 9-methyl-trans-dec-2-enoyl-ACPNAD+ oxidoreductase (A-specific), EC 1.3.1.9
   9-methyl-trans-dec-2-enoyl-ACP + H+ + NADH => 9-methyl-decanoyl-ACP + NAD+  (cytosol)
   Genes: C679_RS0102265
   MetaNetX MNXR27715

15. 9-methyl-decanoyl-ACPmalonyl-[acyl-carrier-protein] C-acyltransferase (decarboxylating), EC 2.3.1.41
   9-methyl-decanoyl-ACP + H+ + Malonyl-[acyl-carrier protein] => 11-methyl-3-oxo-dodecanoyl-ACP + acyl carrier protein + CO2  (cytosol)
   Genes: C679_RS0107705 and C679_RS0107700
   MetaNetX MNXR47564

16. 11-methyl-3-oxo-dodecanoyl-ACPNADP+ oxidoreductase, EC 1.1.1.100
   11-methyl-3-oxo-dodecanoyl-ACP + H+ + NADPH <=> 11-methyl-3-hydroxy-dodecanoyl-ACP + NADP+  (cytosol)
   Genes: C679_RS0103070
   MetaNetX MNXR27671

17. 11-methyl-3-hydroxy-dodecanoyl-ACP hydro-lyase, EC 4.2.1.59
   11-methyl-3-hydroxy-dodecanoyl-ACP => 11-methyl-trans-dodec-2-enoyl-ACP + H2O  (cytosol)
   MetaNetX MNXR27672

18. 11-methyl-trans-dodec-2-enoyl-ACPNAD+ oxidoreductase (A-specific), EC 1.3.1.9
   11-methyl-trans-dodec-2-enoyl-ACP + H+ + NADH => 11-methyl-dodecanoyl-ACP + NAD+  (cytosol)
   Genes: C679_RS0102265
   MetaNetX MNXR27716

19. 11-methyl-dodecanoyl-ACPmalonyl-[acyl-carrier-protein] C-acyltransferase (decarboxylating), EC 2.3.1.41
   11-methyl-dodecanoyl-ACP + H+ + Malonyl-[acyl-carrier protein] => 13-methyl-3-oxo-tetra-decanoyl-ACP + acyl carrier protein + CO2  (cytosol)
   Genes: C679_RS0107705 and C679_RS0107700
   MetaNetX MNXR47565

20. 13-methyl-3-oxo-tetra-decanoyl-ACPNADP+ oxidoreductase, EC 1.1.1.100
   13-methyl-3-oxo-tetra-decanoyl-ACP + H+ + NADPH <=> 13-methyl-3-hydroxy-tetra-decanoyl-ACP + NADP+  (cytosol)
   Genes: C679_RS0103070
   MetaNetX MNXR27675

21. 13-methyl-3-hydroxy-tetra-decanoyl-ACP hydro-lyase, EC 4.2.1.59
   13-methyl-3-hydroxy-tetra-decanoyl-ACP => 13-methyl-trans-tetra-dec-2-enoyl-ACP + H2O  (cytosol)
   MetaNetX MNXR27676

22. 13-methyl-trans-tetra-dec-2-enoyl-ACPNAD+ oxidoreductase (A-specific), EC 1.3.1.9
   13-methyl-trans-tetra-dec-2-enoyl-ACP + H+ + NADH => 13-methyl-tetra-decanoyl-ACP + NAD+  (cytosol)
   Genes: C679_RS0102265
   MetaNetX MNXR27717

23. 13-methyl-tetra-decanoyl-ACPmalonyl-[acyl-carrier-protein] C-acyltransferase (decarboxylating), EC 2.3.1.41
   13-methyl-tetra-decanoyl-ACP + H+ + Malonyl-[acyl-carrier protein] => 15-methyl-3-oxo-hexa-decanoyl-ACP + acyl carrier protein + CO2  (cytosol)
   Genes: C679_RS0107705 and C679_RS0107700
   MetaNetX MNXR47566

24. 15-methyl-3-oxo-hexa-decanoyl-ACPNADP+ oxidoreductase, EC 1.1.1.100
   15-methyl-3-oxo-hexa-decanoyl-ACP + H+ + NADPH <=> 15-methyl-3-hydroxy-hexa-decanoyl-ACP + NADP+  (cytosol)
   Genes: C679_RS0103070
   MetaNetX MNXR27679

25. 15-methyl-3-hydroxy-hexa-decanoyl-ACP hydro-lyase, EC 4.2.1.59
   15-methyl-3-hydroxy-hexa-decanoyl-ACP => 15-methyl-trans-hexa-dec-2-enoyl-ACP + H2O  (cytosol)
   MetaNetX MNXR27680

26. 15-methyl-trans-hexa-dec-2-enoyl-ACPNAD+ oxidoreductase (A-specific), EC 1.3.1.9
   15-methyl-trans-hexa-dec-2-enoyl-ACP + H+ + NADH => 15-methyl-hexa-decanoyl-ACP + NAD+  (cytosol)
   Genes: C679_RS0102265
   MetaNetX MNXR27718

27. 4-methyl-3-oxo-hexanoyl-ACPmalonyl-[acyl-carrier-protein] C-acyltransferase (decarboxylating), EC 2.3.1.41
   2-methylbutanoyl-ACP,2-methylbutyryl-ACP + H+ + Malonyl-[acyl-carrier protein] => 4-methyl-3-oxo-hexanoyl-ACP + acyl carrier protein + CO2  (cytosol)
   Genes: C679_RS0107705 and C679_RS0107700
   MetaNetX MNXR47554

28. 4-methyl-3-oxo-hexanoyl-ACPNADP+ oxidoreductase, EC 1.1.1.100
   4-methyl-3-oxo-hexanoyl-ACP + H+ + NADPH <=> 4-methyl-3-hydroxy-hexanoyl-ACP + NADP+  (cytosol)
   Genes: C679_RS0103070
   MetaNetX MNXR27634

29. 4-methyl-3-hydroxy-hexanoyl-ACP hydro-lyase, EC 4.2.1.59
   4-methyl-3-hydroxy-hexanoyl-ACP => 4-methyl-trans-hex-2-enoyl-ACP + H2O  (cytosol)
   MetaNetX MNXR27635

30. 4-methyl-trans-hex-2-enoyl-ACPNAD+ oxidoreductase (A-specific), EC 1.3.1.9
   4-methyl-trans-hex-2-enoyl-ACP + H+ + NADH => 4-methyl-hexanoyl-ACP + NAD+  (cytosol)
   Genes: C679_RS0102265
   MetaNetX MNXR27707

31. 4-methyl-hexanoyl-ACPmalonyl-[acyl-carrier-protein] C-acyltransferase (decarboxylating), EC 2.3.1.41
   4-methyl-hexanoyl-ACP + H+ + Malonyl-[acyl-carrier protein] => 6-methyl-3-oxo-octanoyl-ACP + acyl carrier protein + CO2  (cytosol)
   Genes: C679_RS0107705 and C679_RS0107700
   MetaNetX MNXR47555

32. 6-methyl-3-oxo-octanoyl-ACPNADP+ oxidoreductase, EC 1.1.1.100
   6-methyl-3-oxo-octanoyl-ACP + H+ + NADPH <=> 6-methyl-3-hydroxy-octanoyl-ACP + NADP+  (cytosol)
   Genes: C679_RS0103070
   MetaNetX MNXR27638

33. 6-methyl-3-hydroxy-octanoyl-ACP hydro-lyase, EC 4.2.1.59
   6-methyl-3-hydroxy-octanoyl-ACP => 6-methyl-trans-oct-2-enoyl-ACP + H2O  (cytosol)
   MetaNetX MNXR27639

34. 6-methyl-trans-oct-2-enoyl-ACPNAD+ oxidoreductase (A-specific), EC 1.3.1.9
   6-methyl-trans-oct-2-enoyl-ACP + H+ + NADH => 6-methyl-octanoyl-ACP + NAD+  (cytosol)
   Genes: C679_RS0102265
   MetaNetX MNXR27708

35. 6-methyl-octanoyl-ACPmalonyl-[acyl-carrier-protein] C-acyltransferase (decarboxylating), EC 2.3.1.41
   6-methyl-octanoyl-ACP + H+ + Malonyl-[acyl-carrier protein] => 8-methyl-3-oxo-decanoyl-ACP + acyl carrier protein + CO2  (cytosol)
   Genes: C679_RS0107700 and C679_RS0107705
   MetaNetX MNXR47556

36. 8-methyl-3-oxo-decanoyl-ACPNADP+ oxidoreductase, EC 1.1.1.100
   8-methyl-3-oxo-decanoyl-ACP + H+ + NADPH <=> 8-methyl-3-hydroxy-decanoyl-ACP + NADP+  (cytosol)
   Genes: C679_RS0103070
   MetaNetX MNXR27642

37. 8-methyl-3-hydroxy-decanoyl-ACP hydro-lyase, EC 4.2.1.59
   8-methyl-3-hydroxy-decanoyl-ACP => 8-methyl-trans-dec-2-enoyl-ACP + H2O  (cytosol)
   MetaNetX MNXR27643

38. 8-methyl-trans-dec-2-enoyl-ACPNAD+ oxidoreductase (A-specific), EC 1.3.1.9
   8-methyl-trans-dec-2-enoyl-ACP + H+ + NADH => 8-methyl-decanoyl-ACP + NAD+  (cytosol)
   Genes: C679_RS0102265
   MetaNetX MNXR27709

39. 8-methyl-decanoyl-ACPmalonyl-[acyl-carrier-protein] C-acyltransferase (decarboxylating), EC 2.3.1.41
   8-methyl-decanoyl-ACP + H+ + Malonyl-[acyl-carrier protein] => 10-methyl-3-oxo-dodecanoyl-ACP + acyl carrier protein + CO2  (cytosol)
   Genes: C679_RS0107705 and C679_RS0107700
   MetaNetX MNXR47557

40. 10-methyl-3-oxo-dodecanoyl-ACPNADP+ oxidoreductase, EC 1.1.1.100
   10-methyl-3-oxo-dodecanoyl-ACP + H+ + NADPH <=> 10-methyl-3-hydroxy-dodecanoyl-ACP + NADP+  (cytosol)
   Genes: C679_RS0103070
   MetaNetX MNXR27646

41. 10-methyl-3-hydroxy-dodecanoyl-ACP hydro-lyase, EC 4.2.1.59
   10-methyl-3-hydroxy-dodecanoyl-ACP => 10-methyl-trans-dodec-2-enoyl-ACP + H2O  (cytosol)
   MetaNetX MNXR27647

42. 10-methyl-trans-dodec-2-enoyl-ACPNAD+ oxidoreductase (A-specific), EC 1.3.1.9
   10-methyl-trans-dodec-2-enoyl-ACP + H+ + NADH => 10-methyl-dodecanoyl-ACP + NAD+  (cytosol)
   Genes: C679_RS0102265
   MetaNetX MNXR27710

43. 10-methyl-dodecanoyl-ACPmalonyl-[acyl-carrier-protein] C-acyltransferase (decarboxylating), EC 2.3.1.41
   10-methyl-dodecanoyl-ACP + H+ + Malonyl-[acyl-carrier protein] => 12-methyl-3-oxo-tetra-decanoyl-ACP + acyl carrier protein + CO2  (cytosol)
   Genes: C679_RS0107700 and C679_RS0107705
   MetaNetX MNXR47558

44. 12-methyl-3-oxo-tetra-decanoyl-ACPNADP+ oxidoreductase, EC 1.1.1.100
   12-methyl-3-oxo-tetra-decanoyl-ACP + H+ + NADPH <=> 12-methyl-3-hydroxy-tetra-decanoyl-ACP + NADP+  (cytosol)
   Genes: C679_RS0103070
   MetaNetX MNXR27650

45. 12-methyl-3-hydroxy-tetra-decanoyl-ACP hydro-lyase, EC 4.2.1.59
   12-methyl-3-hydroxy-tetra-decanoyl-ACP => 12-methyl-trans-tetra-dec-2-enoyl-ACP + H2O  (cytosol)
   MetaNetX MNXR27651

46. 12-methyl-trans-tetra-dec-2-enoyl-ACPNAD+ oxidoreductase (A-specific), EC 1.3.1.9
   12-methyl-trans-tetra-dec-2-enoyl-ACP + H+ + NADH => 12-methyl-tetra-decanoyl-ACP + NAD+  (cytosol)
   Genes: C679_RS0102265
   MetaNetX MNXR27711

47. 12-methyl-tetra-decanoyl-ACPmalonyl-[acyl-carrier-protein] C-acyltransferase (decarboxylating), EC 2.3.1.41
   12-methyl-tetra-decanoyl-ACP + H+ + Malonyl-[acyl-carrier protein] => 14-methyl-3-oxo-hexa-decanoyl-ACP + acyl carrier protein + CO2  (cytosol)
   Genes: C679_RS0107705 and C679_RS0107700
   MetaNetX MNXR47559

48. 14-methyl-3-oxo-hexa-decanoyl-ACPNADP+ oxidoreductase, EC 1.1.1.100
   14-methyl-3-oxo-hexa-decanoyl-ACP + H+ + NADPH <=> 14-methyl-3-hydroxy-hexa-decanoyl-ACP + NADP+  (cytosol)
   Genes: C679_RS0103070
   MetaNetX MNXR27654

49. 14-methyl-3-hydroxy-hexa-decanoyl-ACP hydro-lyase, EC 4.2.1.59
   14-methyl-3-hydroxy-hexa-decanoyl-ACP => 14-methyl-trans-hexa-dec-2-enoyl-ACP + H2O  (cytosol)
   MetaNetX MNXR27655

50. 14-methyl-trans-hexa-dec-2-enoyl-ACPNAD+ oxidoreductase (A-specific), EC 1.3.1.9
   14-methyl-trans-hexa-dec-2-enoyl-ACP + H+ + NADH => 14-methyl-hexa-decanoyl-ACP + NAD+  (cytosol)
   Genes: C679_RS0102265
   MetaNetX MNXR27712

51. 10-methyl-trans-undec-2-enoyl-ACPNAD+ oxidoreductase (A-specific), EC 1.3.1.9
   10-methyl-trans-undec-2-enoyl-ACP + H+ + NADH => 10-methyl-undecanoyl-ACP + NAD+  (cytosol)
   Genes: C679_RS0102265
   MetaNetX MNXR27722

52. 10-methyl-undecanoyl-ACPmalonyl-[acyl-carrier-protein] C-acyltransferase (decarboxylating), EC 2.3.1.41
   10-methyl-undecanoyl-ACP + H+ + Malonyl-[acyl-carrier protein] => 12-methyl-3-oxo-tridecanoyl-ACP + acyl carrier protein + CO2  (cytosol)
   Genes: C679_RS0107700 and C679_RS0107705
   MetaNetX MNXR47572

53. 12-methyl-3-oxo-tridecanoyl-ACPNADP+ oxidoreductase, EC 1.1.1.100
   12-methyl-3-oxo-tridecanoyl-ACP + H+ + NADPH <=> 12-methyl-3-hydroxy-tridecanoyl-ACP + NADP+  (cytosol)
   Genes: C679_RS0103070
   MetaNetX MNXR27700

54. 12-methyl-trans-tridec-2-enoyl-ACPNAD+ oxidoreductase (A-specific), EC 1.3.1.9
   12-methyl-trans-tridec-2-enoyl-ACP + H+ + NADH => 12-methyl-tridecanoyl-ACP + NAD+  (cytosol)
   Genes: C679_RS0102265
   MetaNetX MNXR27723

55. 12-methyl-tridecanoyl-ACPmalonyl-[acyl-carrier-protein] C-acyltransferase (decarboxylating), EC 2.3.1.41
   12-methyl-tridecanoyl-ACP + H+ + Malonyl-[acyl-carrier protein] => 14-methyl-3-oxo-pentadecanoyl-ACP + acyl carrier protein + CO2  (cytosol)
   Genes: C679_RS0107700 and C679_RS0107705
   MetaNetX MNXR47573

56. 14-methyl-3-oxo-pentadecanoyl-ACPNADP+ oxidoreductase, EC 1.1.1.100
   14-methyl-3-oxo-pentadecanoyl-ACP + H+ + NADPH <=> 14-methyl-3-hydroxy-pentadecanoyl-ACP + NADP+  (cytosol)
   Genes: C679_RS0103070
   MetaNetX MNXR27704

57. 14-methyl-trans-pentadec-2-enoyl-ACPNAD+ oxidoreductase (A-specific), EC 1.3.1.9
   14-methyl-trans-pentadec-2-enoyl-ACP + H+ + NADH => 14-methyl-pentadecanoyl-ACP + NAD+  (cytosol)
   Genes: C679_RS0102265
   MetaNetX MNXR27724

58. 4-methyl-trans-pent-2-enoyl-ACPNAD+ oxidoreductase (A-specific), EC 1.3.1.9
   4-methyl-trans-pent-2-enoyl-ACP + H+ + NADH => 4-methyl-pentanoyl-ACP + NAD+  (cytosol)
   Genes: C679_RS0102265
   MetaNetX MNXR27719

59. 4-methyl-pentanoyl-ACPmalonyl-[acyl-carrier-protein] C-acyltransferase (decarboxylating), EC 2.3.1.41
   4-methyl-pentanoyl-ACP + H+ + Malonyl-[acyl-carrier protein] => 6-methyl-3-oxo-heptanoyl-ACP + acyl carrier protein + CO2  (cytosol)
   Genes: C679_RS0107705 and C679_RS0107700
   MetaNetX MNXR47569

60. 6-methyl-3-oxo-heptanoyl-ACPNADP+ oxidoreductase, EC 1.1.1.100
   6-methyl-3-oxo-heptanoyl-ACP + H+ + NADPH <=> 6-methyl-3-hydroxy-heptanoyl-ACP + NADP+  (cytosol)
   Genes: C679_RS0103070
   MetaNetX MNXR27688

61. 6-methyl-trans-hept-2-enoyl-ACPNAD+ oxidoreductase (A-specific), EC 1.3.1.9
   6-methyl-trans-hept-2-enoyl-ACP + H+ + NADH => 6-methyl-heptanoyl-ACP + NAD+  (cytosol)
   Genes: C679_RS0102265
   MetaNetX MNXR27720

62. 6-methyl-heptanoyl-ACPmalonyl-[acyl-carrier-protein] C-acyltransferase (decarboxylating), EC 2.3.1.41
   6-methyl-heptanoyl-ACP + H+ + Malonyl-[acyl-carrier protein] => 8-methyl-3-oxo-nonanoyl-ACP + acyl carrier protein + CO2  (cytosol)
   Genes: C679_RS0107705 and C679_RS0107700
   MetaNetX MNXR47570

63. 8-methyl-3-oxo-nonanoyl-ACPNADP+ oxidoreductase, EC 1.1.1.100
   8-methyl-3-oxo-nonanoyl-ACP + H+ + NADPH <=> 8-methyl-3-hydroxy-nonanoyl-ACP + NADP+  (cytosol)
   Genes: C679_RS0103070
   MetaNetX MNXR27692

64. 8-methyl-trans-non-2-enoyl-ACPNAD+ oxidoreductase (A-specific), EC 1.3.1.9
   8-methyl-trans-non-2-enoyl-ACP + H+ + NADH => 8-methyl-nonanoyl-ACP + NAD+  (cytosol)
   Genes: C679_RS0102265
   MetaNetX MNXR27721

65. 8-methyl-nonanoyl-ACPmalonyl-[acyl-carrier-protein] C-acyltransferase (decarboxylating), EC 2.3.1.41
   8-methyl-nonanoyl-ACP + H+ + Malonyl-[acyl-carrier protein] => 10-methyl-3-oxo-undecanoyl-ACP + acyl carrier protein + CO2  (cytosol)
   Genes: C679_RS0107705 and C679_RS0107700
   MetaNetX MNXR47571

66. 10-methyl-3-oxo-undecanoyl-ACPNADP+ oxidoreductase, EC 1.1.1.100
   10-methyl-3-oxo-undecanoyl-ACP + H+ + NADPH <=> 10-methyl-3-hydroxy-undecanoyl-ACP + NADP+  (cytosol)
   Genes: C679_RS0103070
   MetaNetX MNXR27696

67. 2-Methylprop-2-enoyl-CoA (2-Methylbut-2-enoyl-CoA), EC 4.2.1.17
   2-methylcrotonoyl-CoA(4-) + H2O <=> (2S,3S)-3-hydroxy-2-methylbutanoyl-CoA(4-)  (cytosol)
   Genes: C679_RS0112020
   MetaNetX MNXR1873

68. 3-hydroxyacyl-CoA dehydrogenase (2-Methylacetoacetyl-CoA), EC 1.1.1.35
   (2S,3S)-3-hydroxy-2-methylbutanoyl-CoA(4-) + NAD+ <=> 2-methylacetoacetyl-CoA(4-) + H+ + NADH  (cytosol)
   Genes: (C679_RS0112020 or C679_RS0105330) and C679_RS0112020
   MetaNetX MNXR2909

69. Fatty-Acid- Coenzyme A Ligase (Tetradecanoate), EC 6.2.1.3
   ATP + CoA + tetradecanoate (n-C14:0) => AMP + Diphosphate + Tetradecanoyl-CoA (n-C14:0CoA)  (cytosol)
   Genes: C679_RS0112030 or C679_RS0111750

70. C160 Fatty Acid Activation, EC 6.2.1.3
   ATP + CoA + Hexadecanoate (n-C16:0) => AMP + Palmitoyl-CoA (n-C16:0CoA) + Diphosphate  (cytosol)
   Genes: C679_RS0111750 or C679_RS0112030

71. Fatty-Acid- Coenzyme A Ligase (Hexadecenoate)
   ATP + CoA + Hexadecenoate (n-C16:1) <=> AMP + Hexadecenoyl-CoA (n-C16:1CoA) + Diphosphate  (cytosol)
   Genes: C679_RS0112030 or C679_RS0111750
   MetaNetX MNXR99156

72. C180 Fatty Acid Activation, EC 6.2.1.3
   ATP + CoA + octadecanoate (n-C18:0) => AMP + Diphosphate + Stearoyl-CoA (n-C18:0CoA)  (cytosol)
   Genes: C679_RS0111750 or C679_RS0112030

73. C181 Fatty Acid Activation, EC 6.2.1.3
   ATP + CoA + octadecenoate (n-C18:1) => AMP + Octadecenoyl-CoA (n-C18:1CoA) + Diphosphate  (cytosol)
   Genes: C679_RS0112030 or C679_RS0111750

74. fatty-acid--CoA ligase (ANTEISO15), EC 6.2.1.3
   ATP + CoA + Fatty acid (Anteiso-C15:0) <=> fa4coa,Anteiso-C15:0 CoA Anteisopentadecanoyl-CoA + AMP + Diphosphate  (cytosol)
   Genes: C679_RS0111750 or C679_RS0112030
   MetaNetX MNXR27602

75. fatty-acid--CoA ligase (ANTEISO17), EC 6.2.1.3
   ATP + CoA + Fatty acid (Anteiso-C17:0) <=> fa12coa,Anteiso-C17:0 CoA Anteisoheptadecanoyl-CoA + AMP + Diphosphate  (cytosol)
   Genes: C679_RS0111750 or C679_RS0112030
   MetaNetX MNXR27605

76. fatty-acid--CoA ligase (ISO14), EC 6.2.1.3
   ATP + CoA + Fatty acid (Iso-C14:0) <=> AMP + fa1coa,Iso-C14:0 CoA Isotetradecanoyl-CoA + Diphosphate  (cytosol)
   Genes: C679_RS0111750 or C679_RS0112030
   MetaNetX MNXR27601

77. fatty-acid--CoA ligase (ISO15), EC 6.2.1.3
   ATP + CoA + Fatty acid (Iso-C15:0) <=> AMP + fa3coa,Iso-C15:0 CoA Isopentadecanoyl-CoA + Diphosphate  (cytosol)
   Genes: C679_RS0111750 or C679_RS0112030
   MetaNetX MNXR27603

78. fatty-acid--CoA ligase (ISO16), EC 6.2.1.3
   ATP + CoA + Fatty acid (iso-C16:0) <=> AMP + fa6coa,Iso-C16:0 CoA Isohexadecanoyl-CoA + Diphosphate  (cytosol)
   Genes: C679_RS0112030 or C679_RS0111750
   MetaNetX MNXR27604

79. fatty-acid--CoA ligase (ISO17), EC 6.2.1.3
   ATP + CoA + Fatty acid (Iso-C17:0) <=> AMP + fa11coa, Iso-C17:0 CoA Isoheptadecanoyl-CoA + Diphosphate  (cytosol)
   Genes: C679_RS0112030 or C679_RS0111750
   MetaNetX MNXR27606

80. 3-hydroxyacyl-CoA dehydrogenase (acetoacetyl-CoA), EC 1.1.1.35
   Acetoacetyl-CoA + H+ + NADH <=> (S)-3-hydroxybutanoyl-CoA(4-) + NAD+  (cytosol)
   Genes: C679_RS0112020 and (C679_RS0105330 or C679_RS0112020)
   MetaNetX MNXR2899

81. 3-hydroxyacyl-CoA dehydrogenase (3-oxohexanoyl-CoA), EC 1.1.1.35
   3-Oxohexanoyl-CoA + H+ + NADH <=> (S)-3-Hydroxyhexanoyl-CoA + NAD+  (cytosol)
   Genes: (C679_RS0112020 or C679_RS0105330) and C679_RS0112020
   MetaNetX MNXR2901

82. 3-hydroxyacyl-CoA dehydrogenase (3-oxooctanoyl-CoA), EC 1.1.1.35
   3-Oxooctanoyl-CoA + H+ + NADH <=> (S)-3-Hydroxyoctanoyl-CoA + NAD+  (cytosol)
   Genes: C679_RS0112020 and (C679_RS0105330 or C679_RS0112020)
   MetaNetX MNXR2902

83. 3-hydroxyacyl-CoA dehydrogenase (3-oxodecanoyl-CoA), EC 1.1.1.35
   3-Oxodecanoyl-CoA + H+ + NADH <=> (S)-3-Hydroxydecanoyl-CoA + NAD+  (cytosol)
   Genes: C679_RS0112020 and (C679_RS0112020 or C679_RS0105330)
   MetaNetX MNXR2903

84. 3-hydroxyacyl-CoA dehydrogenase (3-oxododecanoyl-CoA), EC 1.1.1.35
   3-Oxododecanoyl-CoA + H+ + NADH <=> (S)-3-Hydroxydodecanoyl-CoA + NAD+  (cytosol)
   Genes: C679_RS0112020 and (C679_RS0105330 or C679_RS0112020)
   MetaNetX MNXR2904

85. 3-hydroxyacyl-CoA dehydrogenase (3-oxotetradecanoyl-CoA), EC 1.1.1.35
   3-Oxotetradecanoyl-CoA + H+ + NADH <=> (S)-3-Hydroxytetradecanoyl-CoA + NAD+  (cytosol)
   Genes: C679_RS0112020 and (C679_RS0105330 or C679_RS0112020)
   MetaNetX MNXR2905

86. 3-hydroxyacyl-CoA dehydrogenase (3-oxohexadecanoyl-CoA), EC 1.1.1.35
   3-oxopalmitoyl-CoA(4-) + H+ + NADH <=> (S)-3-Hydroxyhexadecanoyl-CoA + NAD+  (cytosol)
   Genes: (C679_RS0112020 or C679_RS0105330) and C679_RS0112020
   MetaNetX MNXR2906

87. 3-hydroxyadipyl-CoA dehydrogenase (NADH), EC 1.1.1.35
   (3S)-3-Hydroxyadipyl-CoA + NAD+ => H+ + NADH + 3-Oxoadipyl-CoA  (cytosol)
   Genes: C679_RS0112020 and (C679_RS0105330 or C679_RS0112020)
   MetaNetX MNXR60328

88. beta-ketoacyl-ACP synthase, EC 2.3.1.41
   Acetyl-ACP + H+ + Malonyl-[acyl-carrier protein] => acyl carrier protein + Acetoacetyl-ACP + CO2  (cytosol)
   Genes: C679_RS0107700 and C679_RS0107705
   MetaNetX MNXR83172

89. 3-oxoacyl-[acyl-carrier-protein] reductase (n-C4:0), EC 1.1.1.100
   Acetoacetyl-ACP + H+ + NADPH <=> (3R)-3-Hydroxyacyl-[acyl-carrier protein] + NADP+  (cytosol)
   Genes: C679_RS0103070
   MetaNetX MNXR74285

90. 3-hydroxyacyl-[acyl-carrier-protein] dehydratase (n-C4:0), EC 4.2.1.59
   (3R)-3-Hydroxyacyl-[acyl-carrier protein] => But-2-enoyl-[acyl-carrier protein] + H2O  (cytosol)
   MetaNetX MNXR71008

91. enoyl-[acyl-carrier-protein] reductase (NADH) (n-C4:0), EC 1.3.1.9
   But-2-enoyl-[acyl-carrier protein] + H+ + NADH => Butyryl-ACP (n-C4:0ACP) + NAD+  (cytosol)
   Genes: C679_RS0102265

92. 3-oxoacyl-[acyl-carrier-protein] synthase (n-C6:0), EC 2.3.1.41
   Butyryl-ACP (n-C4:0ACP) + H+ + Malonyl-[acyl-carrier protein] => 3-Oxohexanoyl-[acyl-carrier protein] + acyl carrier protein + CO2  (cytosol)
   Genes: C679_RS0107700 and C679_RS0107705
   MetaNetX MNXR81385

93. 3-oxoacyl-[acyl-carrier-protein] reductase (n-C6:0), EC 1.1.1.100
   3-Oxohexanoyl-[acyl-carrier protein] + H+ + NADPH <=> (R)-3-Hydroxyhexanoyl-[acyl-carrier protein] + NADP+  (cytosol)
   Genes: C679_RS0103070
   MetaNetX MNXR68190

94. 3-hydroxyacyl-[acyl-carrier-protein] dehydratase (n-C6:0), EC 4.2.1.59
   (R)-3-Hydroxyhexanoyl-[acyl-carrier protein] => H2O + trans-Hex-2-enoyl-[acyl-carrier protein]  (cytosol)
   MetaNetX MNXR68177

95. enoyl-[acyl-carrier-protein] reductase (NADH) (n-C6:0), EC 1.3.1.9
   H+ + NADH + trans-Hex-2-enoyl-[acyl-carrier protein] => Hexanoyl-ACP (n-C6:0ACP) + NAD+  (cytosol)
   Genes: C679_RS0102265
   MetaNetX MNXR68780

96. 3-oxoacyl-[acyl-carrier-protein] synthase (n-C8:0), EC 2.3.1.41
   H+ + Hexanoyl-ACP (n-C6:0ACP) + Malonyl-[acyl-carrier protein] => 3-Oxooctanoyl-[acyl-carrier protein] + acyl carrier protein + CO2  (cytosol)
   Genes: C679_RS0107700 and C679_RS0107705
   MetaNetX MNXR81386

97. 3-oxoacyl-[acyl-carrier-protein] reductase (n-C8:0), EC 1.1.1.100
   3-Oxooctanoyl-[acyl-carrier protein] + H+ + NADPH <=> (R)-3-Hydroxyoctanoyl-[acyl-carrier protein] + NADP+  (cytosol)
   Genes: C679_RS0103070
   MetaNetX MNXR68191

98. 3-hydroxyacyl-[acyl-carrier-protein] dehydratase (n-C8:0), EC 4.2.1.59
   (R)-3-Hydroxyoctanoyl-[acyl-carrier protein] => H2O + trans-Oct-2-enoyl-[acyl-carrier protein]  (cytosol)
   MetaNetX MNXR68178

99. enoyl-[acyl-carrier-protein] reductase (NADH) (n-C8:0), EC 1.3.1.9
   H+ + NADH + trans-Oct-2-enoyl-[acyl-carrier protein] => NAD+ + Octanoyl-ACP (n-C8:0ACP)  (cytosol)
   Genes: C679_RS0102265
   MetaNetX MNXR68782

100. 3-oxoacyl-[acyl-carrier-protein] synthase (n-C10:0), EC 2.3.1.41
   H+ + Malonyl-[acyl-carrier protein] + Octanoyl-ACP (n-C8:0ACP) => 3-Oxodecanoyl-[acyl-carrier protein] + acyl carrier protein + CO2  (cytosol)
   Genes: C679_RS0107700 and C679_RS0107705
   MetaNetX MNXR81380

101. 3-oxoacyl-[acyl-carrier-protein] reductase (n-C10:0), EC 1.1.1.100
   3-Oxodecanoyl-[acyl-carrier protein] + H+ + NADPH <=> (R)-3-Hydroxydecanoyl-[acyl-carrier protein] + NADP+  (cytosol)
   Genes: C679_RS0103070
   MetaNetX MNXR68183

102. 3-hydroxyacyl-[acyl-carrier-protein] dehydratase (n-C10:0), EC 4.2.1.59
   (R)-3-Hydroxydecanoyl-[acyl-carrier protein] => H2O + trans-Dec-2-enoyl-[acyl-carrier protein]  (cytosol)
   MetaNetX MNXR68167

103. enoyl-[acyl-carrier-protein] reductase (NADH) (n-C10:0), EC 1.3.1.9
   H+ + NADH + trans-Dec-2-enoyl-[acyl-carrier protein] => Decanoyl-ACP (n-C10:0ACP) + NAD+  (cytosol)
   Genes: C679_RS0102265
   MetaNetX MNXR68768

104. 3-oxoacyl-[acyl-carrier-protein] synthase (n-C12:0), EC 2.3.1.41
   Decanoyl-ACP (n-C10:0ACP) + H+ + Malonyl-[acyl-carrier protein] => 3-Oxododecanoyl-[acyl-carrier protein] + acyl carrier protein + CO2  (cytosol)
   Genes: C679_RS0107705 and C679_RS0107700
   MetaNetX MNXR81381

105. 3-oxoacyl-[acyl-carrier-protein] reductase (n-C12:0), EC 1.1.1.100
   3-Oxododecanoyl-[acyl-carrier protein] + H+ + NADPH <=> (R)-3-Hydroxydodecanoyl-[acyl-carrier protein] + NADP+  (cytosol)
   Genes: C679_RS0103070
   MetaNetX MNXR68184

106. 3-hydroxyacyl-[acyl-carrier-protein] dehydratase (n-C12:0), EC 4.2.1.59
   (R)-3-Hydroxydodecanoyl-[acyl-carrier protein] => H2O + trans-Dodec-2-enoyl-[acyl-carrier protein]  (cytosol)
   MetaNetX MNXR68168

107. enoyl-[acyl-carrier-protein] reductase (NADH) (n-C12:0), EC 1.3.1.9
   H+ + NADH + trans-Dodec-2-enoyl-[acyl-carrier protein] => Dodecanoyl-ACP (n-C12:0ACP) + NAD+  (cytosol)
   Genes: C679_RS0102265
   MetaNetX MNXR68770

108. 3-oxoacyl-[acyl-carrier-protein] synthase (n-C14:0), EC 2.3.1.41
   Dodecanoyl-ACP (n-C12:0ACP) + H+ + Malonyl-[acyl-carrier protein] => 3-Oxotetradecanoyl-[acyl-carrier protein] + acyl carrier protein + CO2  (cytosol)
   Genes: C679_RS0107700 and C679_RS0107705
   MetaNetX MNXR81382

109. 3-oxoacyl-[acyl-carrier-protein] reductase (n-C14:0), EC 1.1.1.100
   3-Oxotetradecanoyl-[acyl-carrier protein] + H+ + NADPH <=> (R)-3-Hydroxytetradecanoyl-[acyl-carrier protein] + NADP+  (cytosol)
   Genes: C679_RS0103070
   MetaNetX MNXR68185

110. 3-hydroxyacyl-[acyl-carrier-protein] dehydratase (n-C14:0), EC 4.2.1.59
   (R)-3-Hydroxytetradecanoyl-[acyl-carrier protein] => H2O + trans-Tetradec-2-enoyl-[acyl-carrier protein]  (cytosol)
   MetaNetX MNXR68170

111. enoyl-[acyl-carrier-protein] reductase (NADH) (n-C14:0), EC 1.3.1.9
   H+ + NADH + trans-Tetradec-2-enoyl-[acyl-carrier protein] => Myristoyl-ACP (n-C14:0ACP) + NAD+  (cytosol)
   Genes: C679_RS0102265
   MetaNetX MNXR68773

112. 3-oxoacyl-[acyl-carrier-protein] synthase (n-C16:0), EC 2.3.1.41
   H+ + Malonyl-[acyl-carrier protein] + Myristoyl-ACP (n-C14:0ACP) => 3-Oxohexadecanoyl-[acyl-carrier protein] + acyl carrier protein + CO2  (cytosol)
   Genes: C679_RS0107705 and C679_RS0107700
   MetaNetX MNXR81383

113. 3-oxoacyl-[acyl-carrier-protein] reductase (n-C16:0), EC 1.1.1.100
   3-Oxohexadecanoyl-[acyl-carrier protein] + H+ + NADPH <=> R-3-hydroxypalmitoyl-[acyl-carrier protein] + NADP+  (cytosol)
   Genes: C679_RS0103070
   MetaNetX MNXR68186

114. 3-hydroxyacyl-[acyl-carrier-protein] dehydratase (n-C16:0), EC 4.2.1.59
   R-3-hydroxypalmitoyl-[acyl-carrier protein] => H2O + trans-Hexadec-2-enoyl-[acyl-carrier protein]  (cytosol)
   MetaNetX MNXR68172

115. enoyl-[acyl-carrier-protein] reductase (NADH) (n-C16:0), EC 1.3.1.9
   H+ + NADH + trans-Hexadec-2-enoyl-[acyl-carrier protein] => NAD+ + Palmitoyl-ACP (n-C16:0ACP)  (cytosol)
   Genes: C679_RS0102265
   MetaNetX MNXR74372

116. 3-oxoacyl-[acyl-carrier-protein] synthase (n-C18:0), EC 2.3.1.41
   H+ + Malonyl-[acyl-carrier protein] + Palmitoyl-ACP (n-C16:0ACP) => 3-Oxooctadecanoyl-[acyl-carrier protein] + acyl carrier protein + CO2  (cytosol)
   Genes: C679_RS0107705 and C679_RS0107700
   MetaNetX MNXR79893

117. 3-oxoacyl-[acyl-carrier-protein] reductase (n-C18:0), EC 1.1.1.100
   3-Oxooctadecanoyl-[acyl-carrier protein] + H+ + NADPH <=> (R)-3-Hydroxyoctadecanoyl-[acyl-carrier protein] + NADP+  (cytosol)
   Genes: C679_RS0103070
   MetaNetX MNXR27735

118. 3-hydroxyacyl-[acyl-carrier-protein] dehydratase (n-C18:0), EC 4.2.1.59
   (R)-3-Hydroxyoctadecanoyl-[acyl-carrier protein] => H2O + trans-octadec-2-enoyl-[acyl-carrier protein]  (cytosol)
   MetaNetX MNXR27736

119. enoyl-[acyl-carrier-protein] reductase (NADH) (n-C18:0), EC 1.3.1.9
   H+ + NADH + trans-octadec-2-enoyl-[acyl-carrier protein] => NAD+ + Octadecanoyl-ACP (n-C18:0ACP)  (cytosol)
   Genes: C679_RS0102265
   MetaNetX MNXR27738

Genes: C679_RS0103070, C679_RS0107700, C679_RS0107705, C679_RS0102265, C679_RS0112020, C679_RS0112030, C679_RS0111750, C679_RS0105330